One subsystem of Model Exported from COBRA Toolbox (emilpaulitz/PCM), a genome-scale metabolic model of an organism or community that the file does not name: 10 reactions and 3 genes.

reaction | equation | compartment | EC | gene rule | PMID
4-(2-carboxyphenyl)-4-oxobutanoyl-CoA dehydratase (cyclizing) | 2-Succinylbenzoyl-CoA + 0.447731 prot_standard => H2O, water + 1,4-Dihydroxy-2-naphthoyl-CoA | chloroplast | 4.1.3.36 | - | -
1,4-dihydroxy-2-naphthoyl-CoA hydrolase | H2O, water + 1,4-Dihydroxy-2-naphthoyl-CoA + 0.447731 prot_standard => 4 H+, proton + 1,4-Dihydroxy-2-naphthoate + CoA | chloroplast | 3.1.2.28 | - | -
chorismate hydroxymutase | 2 H+, proton + Chorismate + 2.85024 prot_Q9M9V6 => Isochorismate | chloroplast | 5.4.4.2 | At1g18870 | -
chorismate hydroxymutase (reversible) | Isochorismate + 9.62747 prot_Q9M9V6 => 2 H+, proton + Chorismate | chloroplast | 5.4.4.2 | At1g18870 | -
chorismate hydroxymutase | 2 H+, proton + Chorismate + 2.85887 prot_Q9S7H8 => Isochorismate | chloroplast | 5.4.4.2 | At1g74710 | -
chorismate hydroxymutase (reversible) | Isochorismate + 9.65664 prot_Q9S7H8 => 2 H+, proton + Chorismate | chloroplast | 5.4.4.2 | At1g74710 | -
1,4-dihydroxy-2-naphthoyl-CoA hydrolase (reversible) | 4 H+, proton + 1,4-Dihydroxy-2-naphthoate + CoA + 0.447731 prot_standard => H2O, water + 1,4-Dihydroxy-2-naphthoyl-CoA | chloroplast | 3.1.2.28 | - | -
2-succinyl-5-enolpyruvyl-6-hydroxy-3-cyclohexene-1-carboxylate synthase | alpha-Ketoglutarate, 2-Oxoglutarate + 2 H+, proton + Isochorismate + 1056.57 prot_Q15KI9 => 2-Succinyl-5-enolpyruvyl-6-hydroxy-3-cyclohexene-1-carboxylate + CO2, carbon dioxide | chloroplast | 2.2.1.9 | At1g68890/At1g68900 | -
2-succinyl-6-hydroxy-2,4-cyclohexadiene-1-carboxylate synthase | 2-Succinyl-5-enolpyruvyl-6-hydroxy-3-cyclohexene-1-carboxylate + 0.316337 prot_Q15KI9 => Pyruvate + H+, proton + (1R,6R)-6-Hydroxy-2-succinylcyclohexa-2,4-diene-1-carboxylate | chloroplast | 4.2.99.20 | At1g68890/At1g68900 | -
(1R,6R)-6-hydroxy-2-succinylcyclohexa-2,4-diene-1-carboxylate hydrolyase (2-succinylbenzoate-forming) | (1R,6R)-6-Hydroxy-2-succinylcyclohexa-2,4-diene-1-carboxylate + 0.433019 prot_Q15KI9 => H2O, water + 2-Succinylbenzoate | chloroplast | 4.2.1.113 | At1g68890/At1g68900 | -

Subsystem: MetaCyc:1,4-dihydroxy-2-naphthoate biosynthesis II (plants)